MetaCyc:pyridoxal 5'-phosphate salvage I in an organism or community that the file does not name
Subsystem of Model Exported from COBRA Toolbox (emilpaulitz/PCM), a genome-scale metabolic model of an organism or community that the file does not name. It holds 7 reactions and 2 genes.

1. ATP:pyridoxal 5'-phosphotransferase (R00174), EC 2.7.1.35
   Adenosine 5-triphosphate + H+, proton + Pyridoxal + 0.447453 prot_standard → Adenosine 5-diphosphate + Pyridoxal phosphate  (chloroplast)
   Note: Imported from aragem model, gpr from Uniprot

2. pyridoxamine-5'-phosphate:oxygen oxidoreductase (deaminating) (R00277), EC 1.4.3.5
   H2O, water + O2, oxygen + H+, proton + Pyridoxamine phosphate + 0.499798 prot_Q9LTX3 → Pyridoxal phosphate + Hydrogen peroxide + Ammonia  (chloroplast)
   Genes: At5g49970
   Note: Imported from aragem model, gpr from Uniprot

3. pyridoxine 5'-phosphate:oxygen oxidoreductase (R00278), EC 1.4.3.5
   O2, oxygen + Pyridoxine phosphate + 0.499798 prot_Q9LTX3 → Pyridoxal phosphate + Hydrogen peroxide  (chloroplast)
   Genes: At5g49970
   Note: Imported from aragem model, gpr from Uniprot

4. pyridoxine:NADP+ 4-oxidoreductase (R01708), EC 1.1.1.65
   NADP+ + Pyridoxine + 3.7271 prot_Q56Y42 → NADPH + H+, proton + Pyridoxal  (chloroplast)
   Genes: At5g53580
   Note: Imported from aragem model, gpr from Uniprot

5. pyridoxine:NADP+ 4-oxidoreductase (reversible) (R01708_REV), EC 1.1.1.65
   NADPH + H+, proton + Pyridoxal + 0.756709 prot_Q56Y42 → NADP+ + Pyridoxine  (chloroplast)
   Genes: At5g53580
   Note: Imported from aragem model, gpr from Uniprot

6. ATP:pyridoxine 5'-phosphotransferase (R01909), EC 2.7.1.35
   Adenosine 5-triphosphate + H+, proton + Pyridoxine + 0.447453 prot_standard → Adenosine 5-diphosphate + Pyridoxine phosphate  (chloroplast)
   Note: Imported from aragem model, gpr from Uniprot

7. ATP:pyridoxal 5'-phosphotransferase (R02493), EC 2.7.1.35
   Adenosine 5-triphosphate + H+, proton + Pyridoxamine + 0.447453 prot_standard → Adenosine 5-diphosphate + Pyridoxamine phosphate  (chloroplast)
   Note: Imported from aragem model, gpr from Uniprot

Genes: At5g49970, At5g53580